B_longum_NCC2705 (cumbof/muODE): L-homocysteine biosynthesis
Organism: an organism or community that the file does not name
4 reactions and 5 genes.

- Acetyl-CoA + L-Homoserine → CoA + O-Acetyl-L-homoserine in the cytosol. Acetyl-CoA:L-homoserine O-acetyltransferase (EC 2.3.1.31), encoded by NC_004307_2_1087. KEGG R01776; MetaNetX MNXR100736.
- MTTL + O-Acetyl-L-homoserine → H+ + L-Methionine + Acetate in the cytosol. O-acetyl-L-homoserine:methanethiol 3-amino-3-carboxypropyltransferase (EC 2.5.1.49), encoded by NC_004307_2_625 or NC_004307_2_79 or NC_004307_2_851. KEGG R00651; MetaNetX MNXR95634.
- O-Acetyl-L-homoserine + H2S → Homocysteine + Acetate in the cytosol. O-acetyl-L-homoserine:hydrogen sulfide S-(3-amino-3-carboxypropyl)transferase (EC 2.5.1.49), encoded by NC_004307_2_625 or NC_004307_2_79 or NC_004307_2_851. KEGG R01287; MetaNetX MNXR95631.
- O-Acetyl-L-serine + H2S2O3 + trdrd → H+ + Acetate + L-Cysteine + Sulfite + trdox in the cytosol. O3-acetyl-L-serine:thiosulfate 2-amino-2-carboxyethyltransferase (reducing, L-cysteine-forming) (EC 2.5.1.49), encoded by NC_004307_2_625 or NC_004307_2_79 or NC_004307_2_851 or NC_004307_2_852. KEGG R04859; MetaNetX MNXR95636.